MetaCyc:L-histidine biosynthesis in an organism or community that the file does not name
Subsystem of Model Exported from COBRA Toolbox (emilpaulitz/PCM), a genome-scale metabolic model of an organism or community that the file does not name. It holds 10 reactions and 11 genes.

1. 1-(5-phospho-D-ribosyl)-ATP:diphosphate phospho-alpha-D-ribosyl-transferase, EC 2.4.2.17
   Diphosphate, Pyrophosphate + 1-(5-Phospho-D-ribosyl)-ATP <-> Adenosine 5-triphosphate + 6 H+, proton + 5-Phosphoribosyl 1-pyrophosphate  (chloroplast)
   Genes: LOC119990400 or LOC120011034

2. L-histidinol:NAD+ oxidoreductase, EC 1.1.1.23
   NAD+ + L-histidinol <-> NADH + H+, proton + L-histidinal  (chloroplast)
   Genes: lcl_NC_052240.1_prot_XP_038711374.1_814 or lcl_NC_052240.1_prot_XP_038711375.1_815

3. 5-Amino-2-oxopentanoate:2-oxoglutarate aminotransferase, EC 2.6.1.9
   alpha-Ketoglutarate, 2-Oxoglutarate + H+, proton + L-Histidinol phosphate <-> Glutamate + 3-(Imidazol-4-yl)-2-oxopropyl phosphate  (chloroplast)
   Genes: LOC119997570 or lcl_NC_052254.1_prot_XP_038695628.1_587

4. L-histidinal:NAD+ oxidoreductase, EC 1.1.1.23
   H2O, water + NAD+ + L-histidinal -> NADH + H+, proton + L-Histidine  (chloroplast)
   Genes: lcl_NC_052240.1_prot_XP_038711374.1_814 or lcl_NC_052240.1_prot_XP_038711375.1_815

5. L-histidinol-phosphate phosphohydrolase, EC 3.1.3.15
   H2O, water + L-Histidinol phosphate -> Orthophosphate + 2 H+, proton + L-histidinol  (chloroplast)

6. D-erythro-1-(Imidazol-4-yl)glycerol 3-phosphate hydro-lyase, EC 4.2.1.19
   D-erythro-1-(Imidazol-4-yl)glycerol 3-phosphate -> H2O, water + 3-(Imidazol-4-yl)-2-oxopropyl phosphate  (chloroplast)
   Genes: lcl_NC_052247.1_prot_XP_038678933.1_916

7. Phosphoribosyl-ATP pyrophosphohydrolase, EC 3.6.1.31
   H2O, water + 1-(5-Phospho-D-ribosyl)-ATP -> Diphosphate, Pyrophosphate + 3 H+, proton + Phosphoribosyl-AMP  (chloroplast)

8. 1-(5-phospho-D-ribosyl)-AMP 1,6-hydrolase, EC 3.5.4.19
   H2O, water + Phosphoribosyl-AMP -> 5-(5-Phospho-D-ribosylaminoformimino)-1-(5-phosphoribosyl)-imidazole-4-carboxamide  (chloroplast)
   Genes: LOC120005580

9. N-(5'-phospho-D-ribosylformimino)-5-amino-1- (5''-phospho-D-ribosyl)-4-imidazolecarboxamide ketol-isomerase;, EC 5.3.1.16
   5-(5-Phospho-D-ribosylaminoformimino)-1-(5-phosphoribosyl)-imidazole-4-carboxamide -> N-(5'-Phospho-D-1'-ribulosylformimino)-5-amino-1-(5''-phospho-D-ribosyl)-4-imidazolecarboxamide  (chloroplast)
   Genes: LOC119987720

10. 5-[(5-phospho-1-deoxy-D-ribulos-1-ylamino)methylideneamino]-1-(5-phospho-beta-D-ribosyl)imidazole-4-carboxamide D-erythro-1-(imidazol-4-yl)glycerol 3-phosphate-lyase (L-glutamine-hydrolysing; 5-amino-1-(5-phospho-beta-D-ribosyl)imidazole-4-carboxamide-forming), EC 4.3.2.10
   Glutamine + N-(5'-Phospho-D-1'-ribulosylformimino)-5-amino-1-(5''-phospho-D-ribosyl)-4-imidazolecarboxamide -> Glutamate + 3 H+, proton + D-erythro-1-(Imidazol-4-yl)glycerol 3-phosphate + 5-amino-1-(5-phospho-D-ribosyl)imidazole-4-carboxamide  (chloroplast)
   Genes: lcl_NC_052250.1_prot_XP_038686349.1_274 or lcl_NC_052250.1_prot_XP_038686350.1_275

Genes: LOC119990400, LOC120011034, lcl_NC_052240.1_prot_XP_038711374.1_814, lcl_NC_052240.1_prot_XP_038711375.1_815, LOC119997570, lcl_NC_052254.1_prot_XP_038695628.1_587, lcl_NC_052247.1_prot_XP_038678933.1_916, LOC120005580, lcl_NC_052250.1_prot_XP_038686349.1_274, lcl_NC_052250.1_prot_XP_038686350.1_275, LOC119987720